One subsystem of S5_Dataset_SDH_Coupling (fcentler/microbialSim), a genome-scale metabolic model of an organism or community that the file does not name: 16 reactions.

- H2O [extracellular] <=> H2O [cytoplasm]. Transport of TRANS C00001, no gene assigned.
- Orthophosphate [extracellular] + 2 H+ [extracellular] <=> Orthophosphate [cytoplasm] + 2 H+ [cytoplasm]. Transport of TRANS C00009, no gene assigned.
- CO2 [cytoplasm] <=> CO2 [extracellular]. Transport of TRANS C00011, no gene assigned.
- NH3 [extracellular] + H+ [cytoplasm] <=> NH3 [cytoplasm] + H+ [extracellular]. Transport of TRANS C00014, no gene assigned.
- Acetate [cytoplasm] + H+ [cytoplasm] <=> Acetate [extracellular] + H+ [extracellular]. Transport of TRANS C00033, no gene assigned.
- Succinate [cytoplasm] + 2 H+ [cytoplasm] <=> Succinate [extracellular] + 2 H+ [extracellular]. Transport of TRANS C00042, no gene assigned.
- Formate [cytoplasm] + H+ [cytoplasm] <=> Formate [extracellular] + H+ [extracellular]. Transport of TRANS C00058, no gene assigned.
- Sulfate [extracellular] + 2 H+ [extracellular] <=> Sulfate [cytoplasm] + 2 H+ [cytoplasm]. Transport of TRANS C00059, no gene assigned.
- H+ [extracellular] => H+ [cytoplasm]. Transport of TRANS C00080, no gene assigned.
- 2 H+ [extracellular] + Fumarate [extracellular] <=> 2 H+ [cytoplasm] + Fumarate [cytoplasm]. Transport of TRANS C00122, no gene assigned.
- H+ [extracellular] + Propanoate [extracellular] <=> H+ [cytoplasm] + Propanoate [cytoplasm]. Transport of TRANS C00163, no gene assigned.
- 2 H+ [cytoplasm] + Cobalt ion [extracellular] <=> 2 H+ [extracellular] + Cobalt ion [cytoplasm]. Transport of TRANS C00175, no gene assigned.
- Hydrogen sulfide [cytoplasm] <=> Hydrogen sulfide [extracellular]. Transport of TRANS C00283, no gene assigned.
- 2 H+ [cytoplasm] + Fe2+ [extracellular] <=> 2 H+ [extracellular] + Fe2+ [cytoplasm]. Transport of TRANS C14818, no gene assigned.
- Formate + H+ <=> CO2 + Hydrogen in the cytoplasm. lumped reaction of cH2ase- cFDH, no gene assigned.
- Hydrogen [cytoplasm] <=> Hydrogen [extracellular]. Transport of TRANS C00282, no gene assigned.

Subsystem: Transport